Pathway: Metabolic pathways - Cronobacter sakazakii ATCC BAA-894 (part 5 of 9)
KEGG pathway esa01100
Organism: Cronobacter sakazakii ATCC BAA-894 (Prokaryotes > Bacteria > Enterobacteria > Cronobacter)
Derived from the reference map by orthology, which does not show that the pathway is active here.

UDP-GlcNAc biosynthesis, prokaryotes, Fru-6P => UDP-GlcNAc (module M00909, complete in this genome)
3. alpha-D-Glucosamine 1-phosphate <=> N-Acetyl-alpha-D-glucosamine 1-phosphate. Acetyl-CoA + alpha-D-Glucosamine 1-phosphate <=> CoA + N-Acetyl-alpha-D-glucosamine 1-phosphate (R05332, EC 2.3.1.157). Catalysed by bifunctional UDP-N-acetylglucosamine pyrophosphorylase / glucosamine-1-phosphate N-acetyltransferase: ESA_04002.
4. N-Acetyl-alpha-D-glucosamine 1-phosphate <=> UDP-N-acetyl-alpha-D-glucosamine. UTP + N-Acetyl-alpha-D-glucosamine 1-phosphate <=> Diphosphate + UDP-N-acetyl-alpha-D-glucosamine (R00416, EC 2.7.7.23). Catalysed by bifunctional UDP-N-acetylglucosamine pyrophosphorylase / glucosamine-1-phosphate N-acetyltransferase: ESA_04002.

Aerobactin biosynthesis, lysine => aerobactin (module M00918, complete in this genome)
1. L-Lysine <=> N6-Hydroxy-L-lysine. L-Lysine + Oxygen + NADPH + H+ <=> N6-Hydroxy-L-lysine + NADP+ + H2O (R00448, EC 1.14.13.59). Catalysed by lysine N6-hydroxylase: ESA_pESA3p05550.
2. N6-Hydroxy-L-lysine <=> N6-Acetyl-N6-hydroxy-L-lysine. Acetyl-CoA + N6-Hydroxy-L-lysine <=> CoA + N6-Acetyl-N6-hydroxy-L-lysine (R03168, EC 2.3.1.102). Catalysed by acetyl CoA:N6-hydroxylysine acetyl transferase: ESA_pESA3p05548.
3. N6-Acetyl-N6-hydroxy-L-lysine + Citrate <=> N2-Citryl-N6-acetyl-N6-hydroxy-L-lysine. Citrate + N6-Acetyl-N6-hydroxy-L-lysine + ATP <=> N2-Citryl-N6-acetyl-N6-hydroxy-L-lysine + AMP + Diphosphate (R10090, EC 6.3.2.38). Catalysed by N2-citryl-N6-acetyl-N6-hydroxylysine synthase: ESA_pESA3p05547.
4. N2-Citryl-N6-acetyl-N6-hydroxy-L-lysine <=> Aerobactin. N2-Citryl-N6-acetyl-N6-hydroxy-L-lysine + N6-Acetyl-N6-hydroxy-L-lysine + ATP <=> Aerobactin + AMP + Diphosphate (R10091, EC 6.3.2.39). Catalysed by aerobactin synthase: ESA_pESA3p05549.

Thiamine salvage pathway, HMP/HET => TMP (module M00899, complete in this genome)
1. 5-(2-Hydroxyethyl)-4-methylthiazole <=> 4-Methyl-5-(2-phosphooxyethyl)thiazole. ATP + 5-(2-Hydroxyethyl)-4-methylthiazole <=> ADP + 4-Methyl-5-(2-phosphooxyethyl)thiazole (R04448, EC 2.7.1.50). Catalysed by hydroxyethylthiazole kinase: ESA_01133.
2. New starting compound: 4-Amino-5-hydroxymethyl-2-methylpyrimidine <=> 4-Amino-2-methyl-5-(phosphooxymethyl)pyrimidine. ATP + 4-Amino-5-hydroxymethyl-2-methylpyrimidine <=> ADP + 4-Amino-2-methyl-5-(phosphooxymethyl)pyrimidine (R03471, EC 2.7.1.49). Catalysed by hydroxymethylpyrimidine/phosphomethylpyrimidine kinase: ESA_01134.
3. 4-Amino-2-methyl-5-(phosphooxymethyl)pyrimidine <=> 4-Amino-5-hydroxymethyl-2-methylpyrimidine diphosphate. Reaction R04509 (ESA_01134), as in step 7 of module M00127.
4. 4-Amino-5-hydroxymethyl-2-methylpyrimidine diphosphate + 4-Methyl-5-(2-phosphooxyethyl)thiazole <=> Thiamin monophosphate. 4-Amino-5-hydroxymethyl-2-methylpyrimidine diphosphate + 4-Methyl-5-(2-phosphooxyethyl)thiazole <=> Diphosphate + Thiamin monophosphate (R03223, EC 2.5.1.3). Catalysed by thiamine-phosphate pyrophosphorylase: ESA_03680.

dTDP-D-Fuc4NAc biosynthesis, Glc-1P => dTDP-D-Fuc4NAc (module M01025, complete in this genome)
1. D-Glucose 1-phosphate <=> dTDP-glucose. dTTP + D-Glucose 1-phosphate <=> Diphosphate + dTDP-glucose (R02328, EC 2.7.7.24). Catalysed by glucose-1-phosphate thymidylyltransferase: ESA_01179.
2. dTDP-glucose <=> dTDP-4-oxo-6-deoxy-D-glucose. dTDP-glucose <=> dTDP-4-oxo-6-deoxy-D-glucose + H2O (R06513, EC 4.2.1.46). Catalysed by dTDP-glucose 4,6-dehydratase: ESA_01178.
3. dTDP-4-oxo-6-deoxy-D-glucose <=> dTDP-4-amino-4,6-dideoxy-D-galactose. dTDP-4-amino-4,6-dideoxy-D-galactose + 2-Oxoglutarate <=> dTDP-4-oxo-6-deoxy-D-glucose + L-Glutamate (R04438, EC 2.6.1.59). Catalysed by dTDP-4-amino-4,6-dideoxygalactose transaminase: ESA_03769.
4. dTDP-4-amino-4,6-dideoxy-D-galactose <=> dTDP-4-acetamido-4,6-dideoxy-alpha-D-galactose. Acetyl-CoA + dTDP-4-amino-4,6-dideoxy-D-galactose <=> CoA + dTDP-4-acetamido-4,6-dideoxy-alpha-D-galactose (R10142, EC 2.3.1.210). Catalysed by dTDP-4-amino-4,6-dideoxy-D-galactose acyltransferase: ESA_03770.

Zeaxanthin biosynthesis, lycopene => beta-carotene => zeaxanthin (module M01045, complete in this genome)
1. Lycopene <=> gamma-Carotene (R05341, EC 5.5.1.19). Catalysed by lycopene beta-cyclase: ESA_00344.
2. gamma-Carotene <=> beta-Carotene (R03824, EC 5.5.1.19). Catalysed by lycopene beta-cyclase: ESA_00344.
3. beta-Carotene => beta-Cryptoxanthin. beta-Carotene + 2 Reduced ferredoxin + H+ + Oxygen <=> beta-Cryptoxanthin + 2 Oxidized ferredoxin + H2O (R07558, EC 1.14.15.24). Catalysed by beta-carotene 3-hydroxylase: ESA_00341.
4. beta-Cryptoxanthin => Zeaxanthin. beta-Cryptoxanthin + 2 Reduced ferredoxin + H+ + Oxygen <=> Zeaxanthin + 2 Oxidized ferredoxin + H2O (R07559, EC 1.14.15.24). Catalysed by beta-carotene 3-hydroxylase: ESA_00341.

Serine biosynthesis, glycerate-3P => serine (module M00020, complete in this genome)
1. 3-Phospho-D-glycerate <=> 3-Phosphonooxypyruvate. 3-Phospho-D-glycerate + NAD+ <=> 3-Phosphonooxypyruvate + NADH + H+ (R01513, EC 1.1.1.95). Catalysed by D-3-phosphoglycerate dehydrogenase / 2-oxoglutarate reductase: ESA_00416.
2. 3-Phosphonooxypyruvate <=> O-Phospho-L-serine. O-Phospho-L-serine + 2-Oxoglutarate <=> 3-Phosphonooxypyruvate + L-Glutamate (R04173, EC 2.6.1.52). Catalysed by phosphoserine aminotransferase: ESA_02437.
3. O-Phospho-L-serine <=> L-Serine. O-Phospho-L-serine + H2O <=> L-Serine + Orthophosphate (R00582, EC 3.1.3.3). Catalysed by phosphoserine phosphatase: ESA_03364.

Phenylalanine biosynthesis, chorismate => phenylpyruvate => phenylalanine (module M00024, complete in this genome)
1. Chorismate <=> Prephenate (R01715, EC 5.4.99.5). Catalysed by chorismate mutase / prephenate dehydratase: ESA_00656; chorismate mutase / prephenate dehydrogenase: ESA_00654.
2. Prephenate <=> Phenylpyruvate. Prephenate <=> Phenylpyruvate + H2O + CO2 (R01373, EC 4.2.1.51). Catalysed by chorismate mutase / prephenate dehydratase: ESA_00656.
3. Phenylpyruvate <=> L-Phenylalanine. L-Phenylalanine + 2-Oxoglutarate <=> Phenylpyruvate + L-Glutamate (R00694, EC 2.6.1.1, 2.6.1.57, 2.6.1.9). Catalysed by aspartate aminotransferase: ESA_02414; histidinol-phosphate aminotransferase: ESA_01196; aromatic-amino-acid transaminase: ESA_00101.

Tyrosine biosynthesis, chorismate => HPP => tyrosine (module M00025, complete in this genome)
1. Chorismate <=> Prephenate. Reaction R01715 (ESA_00656, ESA_00654), as in step 1 of module M00024.
2. Prephenate <=> 3-(4-Hydroxyphenyl)pyruvate. Prephenate + NAD+ <=> 3-(4-Hydroxyphenyl)pyruvate + CO2 + NADH + H+ (R01728, EC 1.3.1.12). Catalysed by chorismate mutase / prephenate dehydrogenase: ESA_00654.
3. 3-(4-Hydroxyphenyl)pyruvate <=> L-Tyrosine. L-Tyrosine + 2-Oxoglutarate <=> 3-(4-Hydroxyphenyl)pyruvate + L-Glutamate (R00734, EC 2.6.1.1, 2.6.1.57, 2.6.1.9). Catalysed by aspartate aminotransferase: ESA_02414; histidinol-phosphate aminotransferase: ESA_01196; aromatic-amino-acid transaminase: ESA_00101.

C10-C20 isoprenoid biosynthesis, bacteria (module M00364, complete in this genome)
1. Dimethylallyl diphosphate + Isopentenyl diphosphate <=> Geranyl diphosphate. Dimethylallyl diphosphate + Isopentenyl diphosphate <=> Diphosphate + Geranyl diphosphate (R01658, EC 2.5.1.1). Catalysed by farnesyl diphosphate synthase: ESA_02881; geranylgeranyl diphosphate synthase, type II: ESA_00347.
2. Geranyl diphosphate + Isopentenyl diphosphate <=> trans,trans-Farnesyl diphosphate. Geranyl diphosphate + Isopentenyl diphosphate <=> Diphosphate + trans,trans-Farnesyl diphosphate (R02003, EC 2.5.1.10). Catalysed by farnesyl diphosphate synthase: ESA_02881; geranylgeranyl diphosphate synthase, type II: ESA_00347.
3. trans,trans-Farnesyl diphosphate + Isopentenyl diphosphate <=> Geranylgeranyl diphosphate. trans,trans-Farnesyl diphosphate + Isopentenyl diphosphate <=> Diphosphate + Geranylgeranyl diphosphate (R02061, EC 2.5.1.29). Catalysed by geranylgeranyl diphosphate synthase, type II: ESA_00347.

Proline biosynthesis, glutamate => proline (module M00015, complete in this genome)
1. L-Glutamate <=> L-Glutamyl 5-phosphate. ATP + L-Glutamate <=> ADP + L-Glutamyl 5-phosphate (R00239, EC 2.7.2.11). Catalysed by glutamate 5-kinase: ESA_03110.
2. L-Glutamyl 5-phosphate <=> L-Glutamate 5-semialdehyde. L-Glutamate 5-semialdehyde + Orthophosphate + NADP+ <=> L-Glutamyl 5-phosphate + NADPH + H+ (R03313, EC 1.2.1.41). Catalysed by glutamate-5-semialdehyde dehydrogenase: ESA_03109.
3. L-Glutamate 5-semialdehyde <=> (S)-1-Pyrroline-5-carboxylate. L-Glutamate 5-semialdehyde <=> (S)-1-Pyrroline-5-carboxylate + H2O (R03314). Non-enzymatic.
4. (S)-1-Pyrroline-5-carboxylate <=> L-Proline. L-Proline + NADP+ <=> (S)-1-Pyrroline-5-carboxylate + NADPH + H+ (R01251, EC 1.5.1.2). Catalysed by pyrroline-5-carboxylate reductase: ESA_02919.

UDP-Glc biosynthesis, Glc => UDP-Glc (module M00549, complete in this genome)
1. alpha-D-Glucose <=> alpha-D-Glucose 6-phosphate. Reaction R01786 (ESA_00852), as in step 1 of module M00001.
2. alpha-D-Glucose 6-phosphate <=> D-Glucose 1-phosphate. D-Glucose 1-phosphate <=> alpha-D-Glucose 6-phosphate (R00959, EC 5.4.2.2). Catalysed by phosphoglucomutase: ESA_02648.
3. D-Glucose 1-phosphate <=> UDP-glucose. UTP + D-Glucose 1-phosphate <=> Diphosphate + UDP-glucose (R00289, EC 2.7.7.9). Catalysed by UTP--glucose-1-phosphate uridylyltransferase: ESA_01177, ESA_01533.

Betaine biosynthesis, choline => betaine (module M00555, complete in this genome)
1. Choline <=> Betaine aldehyde. Choline + Acceptor <=> Betaine aldehyde + Reduced acceptor (R01025, EC 1.1.99.1). Catalysed by choline dehydrogenase: ESA_02049.
2. Betaine aldehyde <=> Betaine. Betaine aldehyde + NAD+ + H2O <=> Betaine + NADH + 2 H+ (R02565, EC 1.2.1.8). Catalysed by betaine-aldehyde dehydrogenase: ESA_02048. Alternatively: Betaine aldehyde + NADP+ + H2O <=> Betaine + NADPH + 2 H+ (R02566, EC 1.2.1.8). Catalysed by betaine-aldehyde dehydrogenase: ESA_02048.

Assimilatory nitrate reduction, nitrate => ammonia (module M00531, complete in this genome)
1. Nitrate <=> Nitrite. Nitrite + Acceptor + H2O <=> Nitrate + Reduced acceptor (R00798, EC 1.7.99.-). Catalysed by nitrate reductase / nitrite oxidoreductase, alpha subunit: ESA_01520; nitrate reductase / nitrite oxidoreductase, beta subunit: ESA_01521; assimilatory nitrate reductase catalytic subunit: ESA_01514; nitrate reductase gamma subunit: ESA_01523.
2. Nitrite <=> Ammonia. Ammonia + 3 NAD+ + 2 H2O <=> Nitrite + 3 NADH + 3 H+ (R00787, EC 1.7.1.15, 1.7.1.4). Catalysed by nitrite reductase [NAD(P)H]: ESA_01513; nitrite reductase (NADH) large subunit: ESA_04368; nitrite reductase (NADH) small subunit: ESA_04367. Alternatively: Ammonia + 3 NADP+ + 2 H2O <=> Nitrite + 3 NADPH + 3 H+ (R00789, EC 1.7.1.4). Catalysed by nitrite reductase [NAD(P)H]: ESA_01513.

Phosphatidylethanolamine (PE) biosynthesis, PA => PS => PE (module M00093, complete in this genome)
1. Phosphatidate <=> CDP-diacylglycerol. CTP + Phosphatidate <=> Diphosphate + CDP-diacylglycerol (R01799, EC 2.7.7.41). Catalysed by phosphatidate cytidylyltransferase: ESA_03167.
2. CDP-diacylglycerol <=> Phosphatidylserine. CDP-diacylglycerol + L-Serine <=> CMP + Phosphatidylserine (R01800, EC 2.7.8.8). Catalysed by CDP-diacylglycerol---serine O-phosphatidyltransferase: ESA_00675.
3. Phosphatidylserine <=> Phosphatidylethanolamine. Phosphatidylserine <=> Phosphatidylethanolamine + CO2 (R02055, EC 4.1.1.65). Catalysed by phosphatidylserine decarboxylase: ESA_00168.

Arginine biosynthesis, ornithine => arginine (module M00844, complete in this genome)
1. Carbamoyl phosphate + L-Ornithine <=> L-Citrulline. Carbamoyl phosphate + L-Ornithine <=> Orthophosphate + L-Citrulline (R01398, EC 2.1.3.3). Catalysed by ornithine carbamoyltransferase: ESA_03453, ESA_03472, ESA_03477.
2. L-Citrulline + L-Aspartate <=> N-(L-Arginino)succinate. ATP + L-Citrulline + L-Aspartate <=> AMP + Diphosphate + N-(L-Arginino)succinate (R01954, EC 6.3.4.5). Catalysed by argininosuccinate synthase: ESA_03807.
3. N-(L-Arginino)succinate <=> L-Arginine + Fumarate. N-(L-Arginino)succinate <=> Fumarate + L-Arginine (R01086, EC 4.3.2.1). Catalysed by argininosuccinate lyase: ESA_03806.

Sulfoquinovose degradation, sulfoglycolytic Embden-Meyerhof pathway, beta-sulfoquinovose => (S)-DHPS (module M01049, complete in this genome)
1. 6-Sulfo-beta-D-quinovose <=> 6-Deoxy-6-sulfo-D-fructose (R10765, EC 5.3.1.31). Catalysed by sulfoquinovose isomerase: ESA_04056.
2. 6-Deoxy-6-sulfo-D-fructose <=> 6-Deoxy-6-sulfo-D-fructose 1-phosphate. ATP + 6-Deoxy-6-sulfo-D-fructose <=> ADP + 6-Deoxy-6-sulfo-D-fructose 1-phosphate (R10970, EC 2.7.1.184). Catalysed by sulfofructose kinase: ESA_04059.
3. 6-Deoxy-6-sulfo-D-fructose 1-phosphate <=> (2S)-3-Sulfolactaldehyde. 6-Deoxy-6-sulfo-D-fructose 1-phosphate <=> Glycerone phosphate + (2S)-3-Sulfolactaldehyde (R10760, EC 4.1.2.57). Catalysed by sulfofructosephosphate aldolase: ESA_04057.
4. (2S)-3-Sulfolactaldehyde <=> (2S)-2,3-Dihydroxypropane-1-sulfonate. (2S)-2,3-Dihydroxypropane-1-sulfonate + NAD+ <=> (2S)-3-Sulfolactaldehyde + NADH + H+ (R10719, EC 1.1.1.373). Catalysed by 4-hydroxybutyrate dehydrogenase / sulfolactaldehyde 3-reductase: ESA_04058.

GDP-Man biosynthesis, Fru-6P => GDP-Man (module M01000, complete in this genome)
1. D-Fructose 6-phosphate <=> D-Mannose 6-phosphate. D-Mannose 6-phosphate <=> D-Fructose 6-phosphate (R00772, EC 5.3.1.8). Catalysed by mannose-6-phosphate isomerase: ESA_01679, ESA_01968.
2. D-Mannose 6-phosphate <=> D-Mannose 1-phosphate (R01818, EC 5.4.2.8). Catalysed by phosphomannomutase: ESA_01170.
3. D-Mannose 1-phosphate <=> GDP-mannose. GTP + D-Mannose 1-phosphate <=> Diphosphate + GDP-mannose (R00885, EC 2.7.7.13). Catalysed by mannose-1-phosphate guanylyltransferase: ESA_01169.

Cysteine biosynthesis, serine => cysteine (module M00021, complete in this genome)
1. L-Serine <=> O-Acetyl-L-serine. L-Serine + Acetyl-CoA <=> O-Acetyl-L-serine + CoA (R00586, EC 2.3.1.30). Catalysed by serine O-acetyltransferase: ESA_04120.
2. O-Acetyl-L-serine + Hydrogen sulfide <=> L-Cysteine. O-Acetyl-L-serine + Hydrogen sulfide <=> L-Cysteine + Acetate (R00897, EC 2.5.1.47). Catalysed by cysteine synthase: ESA_00831, ESA_02848.

Cysteine biosynthesis, homocysteine + serine => cysteine (module M00338, complete in this genome)
1. L-Serine + L-Homocysteine <=> L-Cystathionine. L-Serine + L-Homocysteine <=> L-Cystathionine + H2O (R01290, EC 4.2.1.22). Catalysed by cystathionine beta-synthase: ESA_02767.
2. L-Cystathionine <=> L-Cysteine. L-Cystathionine + H2O <=> L-Cysteine + Ammonia + 2-Oxobutanoate (R01001, EC 4.4.1.1). Catalysed by cystathionine gamma-lyase: ESA_02766.

Glutathione biosynthesis, glutamate => glutathione (module M00118, complete in this genome)
1. L-Glutamate <=> gamma-L-Glutamyl-L-cysteine. ATP + L-Glutamate + L-Cysteine <=> ADP + Orthophosphate + gamma-L-Glutamyl-L-cysteine (R00894, EC 6.3.2.2). Catalysed by glutamate---cysteine ligase: ESA_00579; glutamate---cysteine ligase / carboxylate-amine ligase: ESA_02733.
2. gamma-L-Glutamyl-L-cysteine <=> Glutathione. ATP + gamma-L-Glutamyl-L-cysteine + Glycine <=> ADP + Orthophosphate + Glutathione (R00497, EC 6.3.2.3). Catalysed by glutathione synthase: ESA_00395.

Phosphate acetyltransferase-acetate kinase pathway, acetyl-CoA => acetate (module M00579, complete in this genome)
1. Acetyl-CoA <=> Acetyl phosphate. Acetyl-CoA + Orthophosphate <=> CoA + Acetyl phosphate (R00230, EC 2.3.1.8). Catalysed by phosphate acetyltransferase: ESA_00922.
2. Acetyl phosphate <=> Acetate. ATP + Acetate <=> ADP + Acetyl phosphate (R00315, EC 2.7.2.1). Catalysed by acetate kinase: ESA_00923.

Glycogen degradation, glycogen => glucose-6P (module M00855, complete in this genome)
1. Starch <=> D-Glucose 1-phosphate. Starch + Orthophosphate <=> Amylose + D-Glucose 1-phosphate (R02111, EC 2.4.1.1). Catalysed by glycogen phosphorylase: ESA_04313, ESA_04321; 4-alpha-glucanotransferase: ESA_04322; glycogen debranching enzyme: ESA_04310.
2. D-Glucose 1-phosphate <=> D-Glucose 6-phosphate (R08639, EC 5.4.2.2). Catalysed by phosphoglucomutase: ESA_02648.

Proline degradation, proline => glutamate (module M00970, complete in this genome)
1. L-Proline <=> (S)-1-Pyrroline-5-carboxylate. L-Proline + Quinone <=> (S)-1-Pyrroline-5-carboxylate + Hydroquinone (R01253, EC 1.5.5.2). Catalysed by RHH-type transcriptional regulator, proline utilization regulon repressor / proline dehydrogenase / delta 1-pyrroline-5-carboxylate dehydrogenase: ESA_02357.
2. (S)-1-Pyrroline-5-carboxylate <=> L-Glutamate 5-semialdehyde. L-Glutamate 5-semialdehyde <=> (S)-1-Pyrroline-5-carboxylate + H2O (R03314). Non-enzymatic.
3. L-Glutamate 5-semialdehyde <=> L-Glutamate. L-Glutamate 5-semialdehyde + NADP+ + H2O <=> L-Glutamate + NADPH + H+ (R13148, EC 1.2.1.88). Catalysed by RHH-type transcriptional regulator, proline utilization regulon repressor / proline dehydrogenase / delta 1-pyrroline-5-carboxylate dehydrogenase: ESA_02357.

GDP-L-Fuc biosynthesis, GDP-Man => GDP-L-Fuc (module M01016, complete in this genome)
1. GDP-mannose <=> GDP-4-dehydro-6-deoxy-D-mannose. GDP-mannose <=> GDP-4-dehydro-6-deoxy-D-mannose + H2O (R00888, EC 4.2.1.47). Catalysed by GDPmannose 4,6-dehydratase: ESA_01165.
2. GDP-4-dehydro-6-deoxy-D-mannose <=> GDP-L-fucose. GDP-L-fucose + NADP+ <=> GDP-4-dehydro-6-deoxy-D-mannose + NADPH + H+ (R05692, EC 1.1.1.271). Catalysed by GDP-L-fucose synthase: ESA_01166.

UDP-GlcA/GalA biosynthesis, UDP-Glc => UDP-GlcA => UDP-GalA (module M00999, complete in this genome)
1. UDP-glucose <=> UDP-glucuronate. UDP-glucose + H2O + 2 NAD+ <=> UDP-glucuronate + 2 NADH + 2 H+ (R00286, EC 1.1.1.22). Catalysed by UDPglucose 6-dehydrogenase: ESA_01534.
2. UDP-glucuronate <=> UDP-D-galacturonate (R01385, EC 5.1.3.6). Catalysed by UDP-glucuronate 4-epimerase: ESA_01535.

UDP-ManNAcA biosynthesis, UDP-GlcNAc => UDP-ManNAcA (module M01014, complete in this genome)
1. UDP-N-acetyl-alpha-D-glucosamine <=> UDP-N-acetyl-D-mannosamine (R00420, EC 5.1.3.14). Catalysed by UDP-N-acetylglucosamine 2-epimerase (non-hydrolysing): ESA_03772.
2. UDP-N-acetyl-D-mannosamine <=> UDP-N-acetyl-D-mannosaminouronate. UDP-N-acetyl-D-mannosamine + 2 NAD+ + H2O <=> UDP-N-acetyl-D-mannosaminouronate + 2 NADH + 2 H+ (R03317, EC 1.1.1.336). Catalysed by UDP-N-acetyl-D-mannosaminuronic acid dehydrogenase: ESA_03771.

Reductive citrate cycle (Arnon-Buchanan cycle) (module M00173, partly present)
1. Acetyl-CoA <=> Pyruvate. Reaction R01196 (ESA_01684), as in the alternative to steps 1-3 of module M00307. Alternatively: Reaction R10866 (ESA_01684), as in the alternative to steps 1-3 of module M00307.
2. Pyruvate <=> Phosphoenolpyruvate. ATP + Pyruvate + H2O <=> AMP + Phosphoenolpyruvate + Orthophosphate (R00199, EC 2.7.9.2). Catalysed by pyruvate, water dikinase: ESA_02102.
3. Phosphoenolpyruvate <=> Oxaloacetate. Orthophosphate + Oxaloacetate <=> H2O + Phosphoenolpyruvate + CO2 (R00345, EC 4.1.1.31). Catalysed by phosphoenolpyruvate carboxylase: ESA_03811.
4. Oxaloacetate <=> (S)-Malate. Reaction R00342 (ESA_03622), as in step 10 of module M00009.
5. (S)-Malate <=> Fumarate. Reaction R01082 (ESA_01967, ESA_01966), as in step 9 of module M00009.
6. Fumarate <=> Succinate. Reaction R02164 (ESA_02624, ESA_02623, ESA_02626, ESA_02625, ESA_00165, ESA_00164, ESA_00163, ESA_00162), as in step 8 of module M00009.
7. Succinate <=> Succinyl-CoA. Reaction R00405 (ESA_02619, ESA_02620), as in step 7 of module M00009.
8. Succinyl-CoA <=> 2-Oxoglutarate. Reaction R01197. No gene is listed for this step.
9. 2-Oxoglutarate <=> Isocitrate. Reaction R00267 (ESA_02209), as in step 3 of module M00009.
10. Isocitrate <=> cis-Aconitate. Reaction R01900 (ESA_01574, ESA_03216), as in step 2 of module M00009.
11. cis-Aconitate <=> Citrate. Reaction R01325 (ESA_01574, ESA_03216), as in step 2 of module M00009.
12. Citrate <=> (3S)-Citryl-CoA. Reaction R01322. No gene is listed for this step.
13. (3S)-Citryl-CoA <=> Oxaloacetate + Acetyl-CoA. Reaction R00354. No gene is listed for this step.

Methylcitrate cycle (module M00982, partly present)
1. Oxaloacetate + Propanoyl-CoA <=> 2-Methylcitrate. Reaction R00931. No gene is listed for this step.
2. 2-Methylcitrate <=> 2-Methyl-trans-aconitate. Reaction R11263. No gene is listed for this step.
3. 2-Methyl-trans-aconitate <=> (Z)-But-2-ene-1,2,3-tricarboxylate. Reaction R11264. No gene is listed for this step.
4. (Z)-But-2-ene-1,2,3-tricarboxylate <=> (2S,3R)-3-Hydroxybutane-1,2,3-tricarboxylate. (2S,3R)-3-Hydroxybutane-1,2,3-tricarboxylate <=> (Z)-But-2-ene-1,2,3-tricarboxylate + H2O (R04425, EC 4.2.1.99). Catalysed by aconitate hydratase 2 / 2-methylisocitrate dehydratase: ESA_03216; aconitate hydratase A / 2-methylisocitrate dehydratase: ESA_01574.
5. (2S,3R)-3-Hydroxybutane-1,2,3-tricarboxylate <=> Succinate. (2S,3R)-3-Hydroxybutane-1,2,3-tricarboxylate <=> Pyruvate + Succinate (R00409, EC 4.1.3.30). Catalysed by isocitrate/methylisocitrate lyase: ESA_00054.
6. Succinate <=> Fumarate. Reaction R02164 (ESA_02624, ESA_02623, ESA_02626, ESA_02625, ESA_00165, ESA_00164, ESA_00163, ESA_00162), as in step 8 of module M00009.
7. Fumarate <=> (S)-Malate. Reaction R01082 (ESA_01967, ESA_01966), as in step 9 of module M00009.
8. (S)-Malate <=> Oxaloacetate. Reaction R00342 (ESA_03622), as in step 10 of module M00009. Alternatively: Reaction R00361 (ESA_03816), as in step 10 of module M00009.

Pyridoxal phosphate biosynthesis, erythrose-4P => pyridoxal-P (module M00124, partly present)
1. D-Erythrose 4-phosphate <=> 4-Phospho-D-erythronate. D-Erythrose 4-phosphate + NAD+ + H2O <=> 4-Phospho-D-erythronate + NADH + H+ (R01825, EC 1.2.1.72). Catalysed by D-erythrose 4-phosphate dehydrogenase: ESA_00408.
2. 4-Phospho-D-erythronate <=> 2-Oxo-3-hydroxy-4-phosphobutanoate. 4-Phospho-D-erythronate + NAD+ <=> 2-Oxo-3-hydroxy-4-phosphobutanoate + NADH + H+ (R04210, EC 1.1.1.290). Catalysed by erythronate-4-phosphate dehydrogenase: ESA_00896.
3. 2-Oxo-3-hydroxy-4-phosphobutanoate <=> O-Phospho-4-hydroxy-L-threonine. O-Phospho-4-hydroxy-L-threonine + 2-Oxoglutarate <=> 2-Oxo-3-hydroxy-4-phosphobutanoate + L-Glutamate (R05085, EC 2.6.1.52). Catalysed by phosphoserine aminotransferase: ESA_02437.
4. O-Phospho-4-hydroxy-L-threonine <=> 2-Amino-3-oxo-4-phosphonooxybutyrate. Reaction R05681. No gene is listed for this step.
5. 2-Amino-3-oxo-4-phosphonooxybutyrate <=> 3-Amino-2-oxopropyl phosphate. Reaction R07406. No gene is listed for this step.
6. 3-Amino-2-oxopropyl phosphate <=> Pyridoxine phosphate. 3-Amino-2-oxopropyl phosphate + 1-Deoxy-D-xylulose 5-phosphate <=> Pyridoxine phosphate + Orthophosphate + 2 H2O (R05838, EC 2.6.99.2). Catalysed by pyridoxine 5-phosphate synthase: ESA_00695.
7. Pyridoxine phosphate <=> Pyridoxal phosphate. Pyridoxine phosphate + Oxygen <=> Hydrogen peroxide + Pyridoxal phosphate (R00278, EC 1.4.3.5). Catalysed by pyridoxamine 5'-phosphate oxidase: ESA_01997.

Lysine degradation, bacteria, L-lysine => succinate (module M00956, partly present)
1. L-Lysine <=> Cadaverine. L-Lysine <=> Cadaverine + CO2 (R00462, EC 4.1.1.18). Catalysed by lysine decarboxylase: ESA_03153.
2. Cadaverine <=> 5-Aminopentanal. Cadaverine + 2-Oxoglutarate <=> 5-Aminopentanal + L-Glutamate (R12214, EC 2.6.1.82). Catalysed by putrescine aminotransferase: ESA_03492.
3. 5-Aminopentanal <=> 5-Aminopentanoate. 5-Aminopentanal + NAD+ + H2O <=> 5-Aminopentanoate + NADH + H+ (R12215, EC 1.2.1.19). Catalysed by aminobutyraldehyde dehydrogenase: ESA_01928.
4. 5-Aminopentanoate <=> 5-Oxopentanoate. 5-Aminopentanoate + 2-Oxoglutarate <=> 5-Oxopentanoate + L-Glutamate (R02274, EC 2.6.1.48). Catalysed by 4-aminobutyrate aminotransferase / (S)-3-amino-2-methylpropionate transaminase / 5-aminovalerate transaminase: ESA_01203.
5. 5-Oxopentanoate <=> Glutarate. 5-Oxopentanoate + NAD+ + H2O <=> Glutarate + NADH + H+ (R02401, EC 1.2.1.20). Catalysed by succinate-semialdehyde dehydrogenase / glutarate-semialdehyde dehydrogenase: ESA_03627.
6. Glutarate + 2-Oxoglutarate <=> (S)-2-Hydroxyglutarate + Succinate. Reaction R12216. No gene is listed for this step.
7. (S)-2-Hydroxyglutarate <=> 2-Oxoglutarate. Reaction R12217. No gene is listed for this step.

Cysteine biosynthesis, methionine => cysteine (module M00609, partly present)
1. L-Methionine <=> S-Adenosyl-L-methionine. Reaction R00177 (ESA_00400), as in step 1 of module M00034.
2. S-Adenosyl-L-methionine <=> S-Adenosyl-L-homocysteine. Reaction R10404. No gene is listed for this step.
3. S-Adenosyl-L-homocysteine <=> S-Ribosyl-L-homocysteine. S-Adenosyl-L-homocysteine + H2O <=> S-Ribosyl-L-homocysteine + Adenine (R00194, EC 3.2.2.9). Catalysed by adenosylhomocysteine nucleosidase: ESA_03181.
4. S-Ribosyl-L-homocysteine <=> L-Homocysteine. S-Ribosyl-L-homocysteine <=> (S)-4,5-Dihydroxypentane-2,3-dione + L-Homocysteine (R01291, EC 4.4.1.21). Catalysed by S-ribosylhomocysteine lyase: ESA_00581.
5. L-Homocysteine <=> L-Cystathionine. Reaction R10305. No gene is listed for this step.
6. L-Cystathionine <=> L-Cysteine. Reaction R01001 (ESA_02766), as in step 2 of module M00338.

GABA (gamma-Aminobutyrate) shunt (module M00027, partly present)
1. L-Glutamate <=> 4-Aminobutanoate. Reaction R00261. No gene is listed for this step.
2. 4-Aminobutanoate <=> Succinate semialdehyde. 4-Aminobutanoate + 2-Oxoglutarate <=> Succinate semialdehyde + L-Glutamate (R01648, EC 2.6.1.19). Catalysed by 4-aminobutyrate aminotransferase: ESA_04278; 4-aminobutyrate aminotransferase / (S)-3-amino-2-methylpropionate transaminase / 5-aminovalerate transaminase: ESA_01203.
3. Succinate semialdehyde <=> Succinate. Succinate semialdehyde + NAD+ + H2O <=> Succinate + NADH + H+ (R00713, EC 1.2.1.16, 1.2.1.24). Catalysed by succinate-semialdehyde dehydrogenase / glutarate-semialdehyde dehydrogenase: ESA_03627; succinate-semialdehyde dehydrogenase: ESA_01815. Alternatively: Succinate semialdehyde + NADP+ + H2O <=> Succinate + NADPH + H+ (R00714, EC 1.2.1.16, 1.2.1.79). Catalysed by succinate-semialdehyde dehydrogenase / glutarate-semialdehyde dehydrogenase: ESA_03627; succinate-semialdehyde dehydrogenase: ESA_01815.

C1-unit interconversion, prokaryotes (module M00140, partly present)
1. Tetrahydrofolate <=> 5,10-Methylenetetrahydrofolate. 5,10-Methylenetetrahydrofolate + Glycine + H2O <=> Tetrahydrofolate + L-Serine (R00945, EC 2.1.2.1). Catalysed by glycine hydroxymethyltransferase: ESA_00711.
2. 5,10-Methylenetetrahydrofolate <=> 5,10-Methenyltetrahydrofolate. 5,10-Methylenetetrahydrofolate + NADP+ <=> 5,10-Methenyltetrahydrofolate + NADPH (R01220, EC 1.5.1.5). Catalysed by methylenetetrahydrofolate dehydrogenase (NADP+) / methenyltetrahydrofolate cyclohydrolase: ESA_02756.
3. 5,10-Methenyltetrahydrofolate <=> 10-Formyltetrahydrofolate. 5,10-Methenyltetrahydrofolate + H2O <=> 10-Formyltetrahydrofolate + H+ (R01655, EC 3.5.4.9). Catalysed by methylenetetrahydrofolate dehydrogenase (NADP+) / methenyltetrahydrofolate cyclohydrolase: ESA_02756.
4. 10-Formyltetrahydrofolate <=> Tetrahydrofolate. Reaction R00943. No gene is listed for this step.

Isoleucine biosynthesis, pyruvate => 2-oxobutanoate (module M00535, partly present)
1. Pyruvate <=> (R)-2-Methylmalate. Reaction R07399. No gene is listed for this step.
2. (R)-2-Methylmalate <=> 2-Methylmaleate. (R)-2-Methylmalate <=> 2-Methylmaleate + H2O (R03896, EC 4.2.1.35). Catalysed by 3-isopropylmalate/(R)-2-methylmalate dehydratase large subunit: ESA_03266; 3-isopropylmalate/(R)-2-methylmalate dehydratase small subunit: ESA_03267.
3. 2-Methylmaleate <=> D-erythro-3-Methylmalate. 2-Methylmaleate + H2O <=> D-erythro-3-Methylmalate (R03898, EC 4.2.1.35). Catalysed by 3-isopropylmalate/(R)-2-methylmalate dehydratase large subunit: ESA_03266; 3-isopropylmalate/(R)-2-methylmalate dehydratase small subunit: ESA_03267.
4. D-erythro-3-Methylmalate <=> 2-Oxobutanoate. 2-Oxobutanoate + CO2 + NADH + H+ <=> D-erythro-3-Methylmalate + NAD+ (R00994, EC 1.1.1.85). Catalysed by 3-isopropylmalate dehydrogenase: ESA_03265.

GDP-DDmanHep biosynthesis, sedoheptulose-7P => GDP-DDmanHep (module M01028, partly present)
1. Sedoheptulose 7-phosphate <=> D-glycero-alpha-D-manno-Heptose 7-phosphate (R09769, EC 5.3.1.28). Catalysed by D-sedoheptulose 7-phosphate isomerase: ESA_03120.
2. D-glycero-alpha-D-manno-Heptose 7-phosphate <=> D-glycero-alpha-D-manno-Heptose 1,7-bisphosphate. Reaction R09770. No gene is listed for this step.
3. D-glycero-alpha-D-manno-Heptose 1,7-bisphosphate <=> D-glycero-alpha-D-manno-Heptose 1-phosphate. D-glycero-alpha-D-manno-Heptose 1,7-bisphosphate + H2O <=> D-glycero-alpha-D-manno-Heptose 1-phosphate + Orthophosphate (R09771, EC 3.1.3.83). Catalysed by D-glycero-D-manno-heptose 1,7-bisphosphate phosphatase: ESA_03138.
4. D-glycero-alpha-D-manno-Heptose 1-phosphate <=> GDP-D-glycero-alpha-D-manno-heptose. Reaction R09772. No gene is listed for this step.

Lutein biosynthesis, plants, lycopene => lutein (module M01040, partly present)
1. Lycopene <=> delta-Carotene. Reaction R06963. No gene is listed for this step.
2. delta-Carotene <=> alpha-Carotene (R06962, EC 5.5.1.19). Catalysed by lycopene beta-cyclase: ESA_00344.
3. alpha-Carotene <=> Zeinoxanthin. alpha-Carotene + 2 Reduced ferredoxin + H+ + Oxygen <=> Zeinoxanthin + 2 Oxidized ferredoxin + H2O (R07530, EC 1.14.15.24). Catalysed by beta-carotene 3-hydroxylase: ESA_00341.
4. Zeinoxanthin <=> Lutein. Reaction R07531. No gene is listed for this step.

Further reactions
* 3-Hydroxypropionyl-CoA <=> Propenoyl-CoA. 3-Hydroxypropionyl-CoA <=> Propenoyl-CoA + H2O (R03045, EC 4.2.1.17). Catalysed by 3-hydroxyacyl-CoA dehydrogenase / enoyl-CoA hydratase / 3-hydroxybutyryl-CoA epimerase: ESA_00882; 3-hydroxyacyl-CoA dehydrogenase / enoyl-CoA hydratase / 3-hydroxybutyryl-CoA epimerase / enoyl-CoA isomerase: ESA_03714.
* Propenoyl-CoA <=> Propanoyl-CoA. Propanoyl-CoA + NADP+ <=> Propenoyl-CoA + NADPH + H+ (R00919, EC 1.3.1.-). Catalysed by acrylyl-CoA reductase (NADPH): ESA_03640.
* 2-Hydroxymuconate <=> gamma-Oxalocrotonate (R03966, EC 5.3.2.6). Catalysed by 4-oxalocrotonate tautomerase: ESA_01873.
* Acetaldehyde <=> Acetyl-CoA. Acetaldehyde + CoA + NAD+ <=> Acetyl-CoA + NADH + H+ (R00228, EC 1.2.1.10). Catalysed by acetaldehyde dehydrogenase / alcohol dehydrogenase: ESA_01539.
* 2-Hydroxy-5-methyl-cis,cis-muconate <=> 2-Oxo-5-methyl-cis-muconate (R05389, EC 5.3.2.6). Catalysed by 4-oxalocrotonate tautomerase: ESA_01873.
* 3-Oxo-OPC8-CoA <=> OPC6-CoA. OPC6-CoA + Acetyl-CoA <=> CoA + 3-Oxo-OPC8-CoA (R07891, EC 2.3.1.16). Catalysed by acetyl-CoA acyltransferase: ESA_00881, ESA_03715.
* 3-Oxo-OPC6-CoA <=> OPC4-CoA. OPC4-CoA + Acetyl-CoA <=> CoA + 3-Oxo-OPC6-CoA (R07895, EC 2.3.1.16). Catalysed by acetyl-CoA acyltransferase: ESA_00881, ESA_03715.
* 3-Oxo-OPC4-CoA <=> (+)-7-Isojasmonic acid CoA. (+)-7-Isojasmonic acid CoA + Acetyl-CoA <=> CoA + 3-Oxo-OPC4-CoA (R07899, EC 2.3.1.16). Catalysed by acetyl-CoA acyltransferase: ESA_00881, ESA_03715.
